Arachidonic acid metabolism in Homo sapiens
Subsystem of HeartModel (BonnieDougherty/Cardiotoxicity), a genome-scale metabolic model of Homo sapiens. It holds 18 reactions and 18 genes.

1. RCR10167, EC 1.13.11.33
   arachidonate + O2 -> 15(S)-HPETE  (cytosol)
   Genes: ALOX15 or ALOX15B
   Evidence: PMID 11839751

2. RCR10364, EC 1.13.11.34
   15(S)-HPETE + O2 -> 5,6-epoxytetraene + H2O2  (cytosol)
   Genes: ALOX5

3. RCR12137, EC 3.3.2.9, 3.3.2.10
   5,6-epoxytetraene + H2O <-> lipoxin B4  (cytosol)
   Genes: EPHX1 or EPHX2

4. RCR12130, EC 1.13.11.31
   14,15-DiHETE <-> 15(S)-HPETE  (cytosol)
   Genes: ALOX12

5. RCR10360, EC 1.13.11.34
   arachidonate + O2 -> 5(S)-HPETE  (cytosol)
   Genes: ALOX5
   Evidence: PMID 2829172

6. RCR10361, EC 1.11.1.9
   5(S)-HPETE + 2 GSH -> 5(S)-HETE + GSSG + H2O  (cytosol)
   Genes: GPX1 or PRDX6 or GPX6 or GPX4 or GPX7 or GPX8 or GPX5 or GPX3 or GPX2

7. RCR10362, EC 1.13.11.31
   5(S)-HETE + 2 H+ + O2 -> H2O + leukotriene B4  (cytosol)
   Genes: ALOX12

8. RCR12105, EC 1.1.1.184
   5(S)-HETE + NADP+ <-> 5-oxo-ETE + H+ + NADPH  (cytosol)
   Genes: DHRS4 or CBR1 or CBR3

9. RCR12106, EC 1.13.11.31
   5-oxo-ETE + 2 H+ + O2 -> 5-oxo-12-HETE + H2O  (cytosol)
   Genes: ALOX12

10. RCR10363
   5-oxo-12-HETE <-> 5-oxo-6-trans-LTB4  (cytosol)

11. RCR10365, EC 1.13.11.31
   arachidonate + O2 -> 12(S)-HPETE  (cytosol)
   Genes: ALOX12
   Evidence: PMID 2217179, 2377602

12. RCR10366, EC 1.13.11.31
   12(S)-HPETE + 2 GSH -> 12(S)-HETE + GSSG + H2O  (cytosol)
   Genes: ALOX12

13. RCR10367, EC 1.13.11.34
   12(S)-HETE + 2 H+ + O2 -> H2O + leukotriene B4  (cytosol)
   Genes: ALOX5

14. RCR12102, EC 1.13.11.31
   5(S)-HETE + 2 H+ + O2 -> H2O + leukotriene B4  (endoplasmic reticulum)
   Genes: ALOX12

15. RCR12132, EC 1.13.11.34
   14,15-DiHETE + 2 H+ + O2 -> H2O + lipoxin B4  (cytosol)
   Genes: ALOX5

16. RCR12145, EC 1.13.11.31
   arachidonate + O2 -> 12(S)-HPETE  (endoplasmic reticulum)
   Genes: ALOX12

17. RCR12147, EC 1.13.11.31
   12(S)-HPETE + 2 GSH -> 12(S)-HETE + GSSG + H2O  (endoplasmic reticulum)
   Genes: ALOX12

18. RCR12169, EC 1.13.11.34
   12(S)-HETE + 2 H+ + O2 -> H2O + leukotriene B4  (endoplasmic reticulum)
   Genes: ALOX5